1163741.3 (emmamglass/PATHGENN): genome-scale metabolic model of Helicobacter pylori Shi169
File 1163741.3.sbml in the GitHub repository emmamglass/PATHGENN.

The model has 781 reactions, 877 metabolites and 452 genes. Metabolites by compartment: cytosol 824, extracellular 53.
The model file names no subsystems; reactions are grouped by the subsystem or pathway that their identifiers have in BiGG, VMH, KEGG or MetaCyc, so a group may be only a fragment of its pathway.

Subsystems (reactions, genes):
- Reactions with no subsystem: 80, 60
- Purine metabolism: 54, 39
- Exchange and demand reactions: 54, 0
- Transport: 46, 0
- Pyrimidine metabolism: 42, 33
- Fatty acid biosynthesis: 39, 11
- Amino sugar and nucleotide sugar metabolism: 21, 16
- Cysteine and methionine metabolism: 19, 26
- Phenylalanine, tyrosine and tryptophan biosynthesis: 19, 22
- Lipopolysaccharide biosynthesis: 19, 18
- Ubiquinone and other terpenoid-quinone biosynthesis: 18, 13
- Arginine and proline metabolism: 17, 14
- Glycine, serine and threonine metabolism: 17, 17
- Folate biosynthesis: 16, 14
- Glycolysis / Gluconeogenesis: 16, 21
- Glycerophospholipid metabolism: 15, 10
- Alanine, aspartate and glutamate metabolism: 14, 14
- Pentose phosphate pathway: 14, 14
- Porphyrin and chlorophyll metabolism: 14, 15
- Nicotinate and nicotinamide metabolism: 10, 11
- Pantothenate and CoA biosynthesis: 10, 7
- Lysine biosynthesis: 10, 11
- Terpenoid backbone biosynthesis: 10, 9
- Glutathione metabolism: 9, 5
- Riboflavin metabolism: 8, 6
- Fructose and mannose metabolism: 7, 7
- Valine, leucine and isoleucine degradation: 7, 2
- Citrate cycle (TCA cycle): 7, 8
- Valine, leucine and isoleucine biosynthesis: 7, 1
- Glyoxylate and dicarboxylate metabolism: 6, 11
- Phenylalanine metabolism: 6, 7
- Biotin metabolism: 6, 5
- Pyruvate metabolism: 6, 8
- Peptidoglycan biosynthesis: 6, 7
- Selenocompound metabolism: 6, 13
- Thiamine metabolism: 6, 6
- Methane metabolism: 5, 5
- Propanoate metabolism: 5, 8
- Vitamin B6 metabolism: 4, 4
- One carbon pool by folate: 4, 4
- Aminobenzoate degradation: 4, 5
- Drug metabolism - other enzymes: 4, 4
- Starch and sucrose metabolism: 4, 3
- Nitrogen metabolism: 4, 6
- Glycerolipid metabolism: 3, 4
- Nitrotoluene degradation: 3, 2
- Sulfur metabolism: 3, 2
- D-Glutamine and D-glutamate metabolism: 3, 3
- Ether lipid metabolism: 3, 2
- Drug metabolism - cytochrome P450: 3, 1
- Monoterpenoid biosynthesis: 3, 1
- Streptomycin biosynthesis: 2, 2
- D-Alanine metabolism: 2, 2
- Tryptophan metabolism: 2, 4
- molybdenum cofactor biosynthesis: 2, 4
- beta-Alanine metabolism: 2, 3
- Fatty Acid Degradation: 2, 2
- Phenylpropanoid biosynthesis: 2, 1
- Aminoacyl-tRNA biosynthesis: 2, 3
- Chloroalkane and chloroalkene degradation: 2, 2
- Carbon fixation in photosynthetic organisms: 2, 2
- Cyanoamino acid metabolism: 2, 2
- Taurine and hypotaurine metabolism: 2, 2
- Naphthalene degradation: 2, 1
- archaetidylserine and archaetidylethanolamine biosynthesis: 2, 0
- pyoverdine I biosynthesis: 2, 0
- Inositol phosphate metabolism: 1, 1
- benzoyl-CoA degradation I (aerobic): 1, 1
- Synthesis and degradation of ketone bodies: 1, 3
- cyanate degradation: 1, 4
- Kdo transfer to lipid IVA III (Chlamydia): 1, 3
- Styrene degradation: 1, 2
- Fatty acid elongation: 1, 1
- trehalose degradation I (low osmolarity): 1, 1
- S-methyl-5'-thioadenosine degradation III: 1, 1
- enterobacterial common antigen biosynthesis: 1, 1
- Biosynthesis of unsaturated fatty acids: 1, 2
- Biosynthesis of ansamycins: 1, 1
- Benzoate degradation: 1, 1
- Xylene degradation: 1, 1
- superpathway of (Kdo)2-lipid A biosynthesis: 1, 1
- Galactose metabolism: 1, 1
- Metabolism of xenobiotics by cytochrome P450: 1, 1
- Tyrosine metabolism: 1, 1
- Retinol metabolism: 1, 1
- base-degraded thiamine salvage: 1, 1
- Pentose and glucuronate interconversions: 1, 1
- superpathway of seleno-compound metabolism: 1, 1
- beta-alanine biosynthesis II: 1, 2
- Limonene and pinene degradation: 1, 1
- Glycosphingolipid biosynthesis - ganglio series: 1, 1
- Sphingolipid metabolism: 1, 1
- Steroid hormone biosynthesis: 1, 1
- iron reduction and absorption: 1, 0
- L-methionine biosynthesis IV (archaea): 1, 0
- nitrogen fixation II (flavodoxin): 1, 0
- nitrite-dependent anaerobic methane oxidation: 1, 0
- L-lysine biosynthesis I: 1, 0
- oxalate degradation I: 1, 0
- nitrogen fixation I (ferredoxin): 1, 0
- nitrate reduction I (denitrification): 1, 0

Biomass reaction Biomass Reaction: 0.4 Protein biosynthesis + 0.15 RNA transcription + 0.05 DNA replication + 0.05 Lipid + 0.2 Cofactor Pool + 20 H2O + 20 ATP => Biomass + 20 ADP + 20 Phosphate